# Nitrogen metabolism - Halodesulfurarchaeum formicicum HSR6
KEGG pathway hhsr00910
Organism: Halodesulfurarchaeum formicicum HSR6 (Prokaryotes > Archaea > Methanobacteriota > Halodesulfurarchaeum)
Derived from the reference map by orthology, which does not show that the pathway is active here.
Class: Metabolism > Energy metabolism

The biological process of the nitrogen cycle is a complex interplay among different microorganisms catalyzing different reactions, where nitrogen is found in various oxidation states ranging from +5 in nitrate to -3 in ammonia. The core nitrogen cycle involves four reduction pathways and two oxidation pathways. Nitrogen fixation is the process of reducing atmospheric molecular nitrogen to ammonia, a biologically useful reduced form incorporated into amino acids and other vital compounds. The ability of fixing atmospheric nitrogen by the nitrogenase enzyme complex is present in restricted prokaryotes (diazotrophs). The other reduction pathways are assimilatory nitrate reduction and dissimilatory nitrate reduction both for conversion to ammonia, and denitrification. Denitrification is a respiration in which nitrate or nitrite is reduced as a terminal electron acceptor under low oxygen or anoxic conditions, producing gaseous nitrogen compounds (N2, NO and N2O) to the atmosphere. The two oxidation pathways are nitrification and anaerobic ammonium oxidation (anammox). Nitrification is the oxidation of ammonia (NH3) with oxygen into nitrite followed by the oxidation of nitrite into nitrate. The first step is performed by ammonia-oxidizing microorganisms (e.g., Nitrosomonas and Nitrosococcus) and the second step by nitrite-oxidizing microorganisms (e.g., Nitrobacter). Anammox is a biochemical process of oxidizing ammonium (NH4+) into dinitrogen gas (N2) using nitrite as an electron acceptor. It occurs in the anammoxosome, a membrane bound compartment inside the cytoplasm, of anammox bacteria (e.g., Planctomycetes).

## Reactions
  Ammonia => L-Glutamine. ATP + L-Glutamate + Ammonia <=> ADP + Orthophosphate + L-Glutamine (R00253, EC 6.3.1.2). Catalysed by glutamine synthetase: glnA (HSR6_1958).
  L-Glutamate <=> Ammonia. L-Glutamate + NAD+ + H2O <=> 2-Oxoglutarate + Ammonia + NADH + H+ (R00243, EC 1.4.1.3). Catalysed by glutamate dehydrogenase (NAD(P)+): gdhA (HSR6_1224).
  L-Glutamate <=> Ammonia. L-Glutamate + NADP+ + H2O <=> 2-Oxoglutarate + Ammonia + NADPH + H+ (R00248, EC 1.4.1.3). Catalysed by glutamate dehydrogenase (NAD(P)+): gdhA.
  CO2 => HCO3-. HCO3- + H+ <=> CO2 + H2O (R10092, EC 4.2.1.1). Catalysed by carbonic anhydrase: cynT (HSR6_0244).
  Hydroxylamine => Ammonia. Ammonia + NAD+ + H2O <=> Hydroxylamine + NADH + H+ (R00143, EC 1.7.99.1). Catalysed by hydroxylamine reductase: hcp (HSR6_1859).
  Formamide => Ammonia + Formate. Formamide + H2O <=> Formate + Ammonia (R00524, EC 3.5.1.49). Catalysed by formamidase: HSR6_0661.
